cerevisiaeMod1accoa (notblank/Sacaromises-B-and-C): Citric Acid Cycle
Organism: Saccharomyces cerevisiae S288C
18 reactions and 26 genes.
The model file names no subsystems; reactions are grouped by the subsystem or pathway that their identifiers have in BiGG, VMH, KEGG or MetaCyc, so a group may be only a fragment of its pathway.

reaction | equation | compartment | EC | gene rule | PMID
Aconitate hydratase | Citrate <-> Isocitrate | cytosol | 4.2.1.3 | ACO1 [YLR304C] | -
Isocitrate dehydrogenase (NADP) | Isocitrate + NADP+ -> 2-Oxoglutarate + CO2 + NADPH | cytosol | 1.1.1.42 | IDP2 [YLR174W] | -
Citrate synthase | Acetyl-CoA + H2O + Oxaloacetate -> Citrate + CoA + H+ | peroxisome/glyoxysome | 2.3.3.1, 2.3.3.16, 2.3.3.3 | CIT2 [YCR005C] | -
Fumarase | Fumarate + H2O <-> L-Malate | cytosol | 4.2.1.2 | FUM1 [YPL262W] | -
Malate dehydrogenase | L-Malate + NAD+ <-> H+ + NADH + Oxaloacetate | cytosol | 1.1.1.299, 1.1.1.37 | MDH2 [YOL126C] | -
ATP:cytrate lyase | ATP + Citrate + CoA <-> Acetyl-CoA + ADP + Oxaloacetate + Phosphate | cytosol | 2.3.3.8, 4.1.3.6 | Acly | -
Isocitrate dehydrogenase  NADP | Isocitrate + NADP+ -> 2-Oxoglutarate + CO2 + NADPH | peroxisome/glyoxysome | 1.1.1.42 | IDP3 [YNL009W] | -
Succinate dehydrogenase | FAD + Succinate <-> FADH2 + Fumarate | mitochondria | 1.3.5.1 | (SDH3 [YKL141W] and SDH1 [YKL148C] and SDH2 [YLL041C] and SHH4 [YLR164W]) or (SDH4 [YDR178W] and SDH1 [YKL148C] and SDH2 [YLL041C] and SHH3 [YMR118C]) or (SDH4 [YDR178W] and SDH9 [YJL045W] and SDH3 [YKL141W] and SDH2 [YLL041C]) or (SDH4 [YDR178W] and SDH3 [YKL141W] and SDH1 [YKL148C] and SDH2 [YLL041C]) | -
Fumarase  mitochondrial | Fumarate + H2O <-> L-Malate | mitochondria | 4.2.1.2 | FUM1 [YPL262W] | -
Malate dehydrogenase  mitochondrial | L-Malate + NAD+ <-> H+ + NADH + Oxaloacetate | mitochondria | 1.1.1.299, 1.1.1.37 | MDH1 [YKL085W] | -
Citrate synthase | Acetyl-CoA + H2O + Oxaloacetate -> Citrate + CoA + H+ | mitochondria | 2.3.3.1, 2.3.3.16, 2.3.3.3 | CIT1 [YNR001C] or CIT3 [YPR001W] | -
Aconitate hydratase | Citrate <-> Isocitrate | mitochondria | 4.2.1.3 | ACO1 [YLR304C] or ACO2 [YJL200C] | -
Isocitrate dehydrogenase  NAD | Isocitrate + NAD+ -> 2-Oxoglutarate + CO2 + NADH | mitochondria | 1.1.1.286, 1.1.1.41 | IDH1 [YNL037C] and IDH2 [YOR136W] | -
Oxoglutarate dehydrogenase  lipoamide | 2-Oxoglutarate + H+ + Lipoamide <-> CO2 + S Succinyldihydrolipoamide | mitochondria | 1.2.4.2 | KGD1 [YIL125W] and KGD2 [YDR148C] and LPD1 [YFL018C] | -
Oxoglutarate dehydrogenase  dihydrolipoamide S succinyltransferase | CoA + S Succinyldihydrolipoamide -> Dihydrolipoamide + Succinyl-CoA | mitochondria | 2.3.1.61 | KGD1 [YIL125W] and KGD2 [YDR148C] and LPD1 [YFL018C] | -
Succinate  CoA ligase  ADP forming | ATP + CoA + Succinate <-> ADP + Phosphate + Succinyl-CoA | mitochondria | 6.2.1.5 | LSC2 [YGR244C] and LSC1 [YOR142W] | -
Isocitrate dehydrogenase  NADP | Isocitrate + NADP+ -> 2-Oxoglutarate + CO2 + NADPH | mitochondria | 1.1.1.42 | IDP1 [YDL066W] | -
Succinate dehydrogenase  ubiquinone 6   mitochondrial | Ubiquinone 6 + Succinate <-> Fumarate + Ubiquinol 6 | mitochondria | 1.3.5.1 | (SDH4 [YDR178W] and SDH3 [YKL141W] and SDH1 [YKL148C] and SDH2 [YLL041C]) or (SDH3 [YKL141W] and SDH1 [YKL148C] and SDH2 [YLL041C] and SHH4 [YLR164W]) or (SDH4 [YDR178W] and SDH1 [YKL148C] and SDH2 [YLL041C] and SHH3 [YMR118C]) or (SDH4 [YDR178W] and SDH9 [YJL045W] and SDH3 [YKL141W] and SDH2 [YLL041C]) | -